One subsystem of E3M18 (sirno/niche_expansion_data), a genome-scale metabolic model of an organism or community that the file does not name: 3 reactions and 3 genes.
The model file names no subsystems; reactions are grouped by the subsystem or pathway that their identifiers have in BiGG, VMH, KEGG or MetaCyc, so a group may be only a fragment of its pathway.

1. Choline dehydrogenase, EC 1.1.1.1
   Choline + NAD+ => Betaine aldehyde + H+ + NADH  (cytosol)
   Genes: SEED_fig_6666666_289143_peg_1611

2. D amino acid oxidase, EC 1.4.3.3
   D-Alanine + H2O + O2 => Hydrogen peroxide + Ammonium + Pyruvate  (cytosol)
   Genes: SEED_fig_6666666_289143_peg_1635

3. G glutamyltransferase, EC 2.3.2.2
   L-Alanine + Reduced glutathione => Cys-Gly + 5 L Glutamyl L alanine  (cytosol)
   Genes: SEED_fig_6666666_289143_peg_4201

Genes: SEED_fig_6666666_289143_peg_1611, SEED_fig_6666666_289143_peg_1635, SEED_fig_6666666_289143_peg_4201

Subsystem: Other Amino Acid Metabolism